ArabidopsisJuvenileLeafModel (emilpaulitz/PCM): 1- and 2-Methylnaphthalene degradation
Organism: Arabidopsis thaliana
17 reactions.

1. -, EC 4.1.99.-
   fumarate + 2-Methylnaphthalene <=> Naphthyl-2-methyl-succinic acid  (cytoplasm)

2. -, EC 2.8.3.-
   succinyl-CoA + Naphthyl-2-methyl-succinic acid <=> Naphthyl-2-methyl-succinyl-CoA + succinate  (cytoplasm)

3. -, EC 4.1.99.-
   2-Methylnaphthalene + fumarate <=> Naphthyl-2-methyl-succinic acid  (vacuole)

4. -, EC 2.8.3.-
   succinyl-CoA + Naphthyl-2-methyl-succinic acid <=> succinate + Naphthyl-2-methyl-succinyl-CoA  (vacuole)

5. -, EC 1.3.99.-
   Naphthyl-2-methyl-succinyl-CoA <=> 2 H+ + Naphthyl-2-methylene-succinyl-CoA  (vacuole)

6. -, EC 4.2.1.-
   H2O + Naphthyl-2-methylene-succinyl-CoA <=> Naphthyl-2-hydroxymethyl-succinyl CoA  (vacuole)

7. -, EC 1.1.-.-
   Naphthyl-2-hydroxymethyl-succinyl CoA <=> Naphthyl-2-oxomethyl-succinyl-CoA + 2 H+  (vacuole)

8. -, EC 2.3.1.-
   Naphthyl-2-oxomethyl-succinyl-CoA + coenzyme A <=> succinyl-CoA + 2-Naphthoyl-CoA  (vacuole)

9. -, EC 2.8.3.-
   H2O + 2-Naphthoyl-CoA <=> 2-Naphthoic acid + coenzyme A  (vacuole)

10. -, EC 1.2.1.-
   2-Naphthaldehyde + H2O + NAD+ <=> 2-Naphthoic acid + H+ + NADH  (vacuole)

11. -, EC 2.3.1.-
   coenzyme A + Naphthyl-2-oxomethyl-succinyl-CoA <=> succinyl-CoA + 2-Naphthoyl-CoA  (cytoplasm)

12. -, EC 2.8.3.-
   H2O + 2-Naphthoyl-CoA <=> coenzyme A + 2-Naphthoic acid  (cytoplasm)

13. -, EC 1.2.1.-
   H2O + 2-Naphthaldehyde + NAD+ <=> NADH + 2-Naphthoic acid + H+  (cytoplasm)

14. -, EC 1.14.13.-
   NADH + 2-Methylnaphthalene + H+ + O2 => H2O + NAD+ + (2-Naphthyl)methanol  (cytoplasm)

15. alcohol:NAD+ oxidoreductase, EC 1.1.1.1
   NAD+ + (2-Naphthyl)methanol <=> 2-Naphthaldehyde + NADH + H+  (cytoplasm)

16. -, EC 1.14.13.-
   2-Methylnaphthalene + H+ + O2 + NADH => H2O + NAD+ + (2-Naphthyl)methanol  (vacuole)

17. alcohol:NAD+ oxidoreductase, EC 1.1.1.1
   NAD+ + (2-Naphthyl)methanol <=> 2-Naphthaldehyde + H+ + NADH  (vacuole)